# Nitrotoluene degradation - Rhodoferax sp. AJA081-3
KEGG pathway rhoa00633
Organism: Rhodoferax sp. AJA081-3 (Prokaryotes > Bacteria > Betaproteobacteria > Rhodoferax)
The steps and any description are KEGG's general ones. This genome's genes are matched to them by orthology.
Class: Metabolism > Xenobiotics biodegradation and metabolism

Reactions:
  Trinitrotoluene => 4-Hydroxylamino-2,6-dinitrotoluene. Trinitrotoluene + 2 NADPH + 2 H+ <=> 4-Hydroxylamino-2,6-dinitrotoluene + 2 NADP+ + H2O (R08014, EC 1.-.-.-). Catalysed by N-ethylmaleimide reductase: nemA (HZ993_13875), HZ993_18580.
  Trinitrotoluene => 4-Hydroxylamino-2,6-dinitrotoluene. Trinitrotoluene + 2 NADH + 2 H+ <=> 4-Hydroxylamino-2,6-dinitrotoluene + 2 NAD+ + H2O (R08017, EC 1.-.-.-). Catalysed by N-ethylmaleimide reductase: nemA, HZ993_18580.
  Trinitrotoluene => 2-Hydroxylamino-4,6-dinitrotoluene. Trinitrotoluene + 2 NADH + 2 H+ <=> 2-Hydroxylamino-4,6-dinitrotoluene + 2 NAD+ + H2O (R08042, EC 1.-.-.-). Catalysed by N-ethylmaleimide reductase: nemA, HZ993_18580.
